One subsystem of Pseudomonas_aeruginosa_PA7_SEED_model (liaochen1988/Source_code_for_Pseudomonas_Metabolomics_Paper), a genome-scale metabolic model of Pseudomonas paraeruginosa PA7: 6 reactions and 1 gene.
The model file names no subsystems; reactions are grouped by the subsystem or pathway that their identifiers have in BiGG, VMH, KEGG or MetaCyc, so a group may be only a fragment of its pathway.

1. hydroxycinnamoyl CoA anthocyanidin 3 5 diglucoside 5 O glucoside 6 O hydroxycinnamoyltransferase, EC 2.3.1.153
   4-Coumaroyl-CoA + Pelargonin <=> CoA + Pelargonidin 3-O-beta-D-glucoside 5-O-(6-coumaroyl-beta-D-glucoside)  (cytosol_0)
   Genes: fig|287.6657.peg.6243

2. hydroxycinnamoyl CoA anthocyanidin 3 5 diglucoside 5 O glucoside 6 O hydroxycinnamoyltransferase, EC 2.3.1.153
   Caffeoyl-CoA + Cyanin <=> CoA + Cyanidin 3-glucoside 5-caffeoylglucoside  (cytosol_0)
   Genes: fig|287.6657.peg.6243

3. hydroxycinnamoyl CoA anthocyanidin 3 5 diglucoside 5 O glucoside 6 O hydroxycinnamoyltransferase, EC 2.3.1.153
   Caffeoyl-CoA + Delphin <=> CoA + Delphinidin 3-glucoside 5-caffoyl-glucoside  (cytosol_0)
   Genes: fig|287.6657.peg.6243

4. hydroxycinnamoyl CoA anthocyanidin 3 5 diglucoside 5 O glucoside 6 O hydroxycinnamoyltransferase, EC 2.3.1.153
   4-Coumaroyl-CoA + Delphin <=> CoA + Delphinidin 3-O-beta-D-glucoside 5-O-(6-coumaroyl-beta-D-glucoside)  (cytosol_0)
   Genes: fig|287.6657.peg.6243

5. hydroxycinnamoyl CoA anthocyanidin 3 5 diglucoside 5 O glucoside 6 O hydroxycinnamoyltransferase, EC 2.3.1.153
   Caffeoyl-CoA + Pelargonin <=> CoA + Pelargonidin 3-glucoside 5-caffeoylglucoside  (cytosol_0)
   Genes: fig|287.6657.peg.6243

6. hydroxycinnamoyl CoA anthocyanidin 3 5 diglucoside 5 O glucoside 6 O hydroxycinnamoyltransferase, EC 2.3.1.153
   4-Coumaroyl-CoA + Cyanin <=> CoA + Cyanidin 3-O-beta-D-glucoside 5-O-(6-coumaroyl-beta-D-glucoside)  (cytosol_0)
   Genes: fig|287.6657.peg.6243

Subsystem: Anthocyanin biosynthesis